# De Novo Triacylglycerol Biosynthesis TG(18:0/14:0/20:4(8Z,11Z,14Z,17Z)) (PW153844)

Organism: Bos taurus
Category: Metabolic
Propagated by homology from PW019134

## Summary
A triglyceride (TG, triacylglycerol, TAG, or triacylglyceride) is an ester derived from glycerol and three fatty acids. Triglycerides are the main constituents of body fat in humans and other animals, as well as vegetable fat. They are also present in the blood to enable the bidirectional transference of adipose fat and blood glucose from the liver, and are a major component of human skin oils. (Wikipedia) De novo biosynthesis of triglycerides is also known as the phosphatidic acid pathway, and it is mainly associated with the liver and adipose tissue. All membrane-localized enzymes are coloured dark green in the image. First, dihydroxyacetone phosphate (or glycerone phosphate) from glycolysis is used by the cytosolic enzyme glycerol-3-phosphate dehydrogenase [NAD(+)] to synthesize sn-glycerol 3-phosphate. Second, the mitochondrial outer membrane enzyme glycerol-3-phosphate acyltransferase esterifies an acyl-group to the sn-1 position of sn-glycerol 3-phosphate to form 1-acyl-sn-glycerol 3-phosphate (lysophosphatidic acid or LPA). The next three steps are localized to the endoplasmic reticulum membrane. The enzyme 1-acyl-sn-glycerol-3-phosphate acyltransferase converts LPA into phosphatidic acid (1,2-diacyl-sn-glycerol 3-phosphate) by esterifying an acyl-group to the sn-2 position of the glycerol backbone. Next, magnesium-dependent phosphatidate phosphatase catalyzes the conversion of phosphatidic acid into diacylglycerol. Last, the enzyme diacylglycerol O-acyltransferase synthesizes triacylglycerol from diacylglycerol and a fatty acyl-CoA.

## Proteins
Glycerol-3-phosphate dehydrogenase [NAD(+)], cytoplasmic (GPD1, Q5EA88)

## Metabolites
Coenzyme A; DG(18:0/14:0/0:0); Dihydroxyacetone phosphate; Eicosatetraenoyl-CoA; Glycerol 3-phosphate; Hydrogen Ion; LysoPA(18:0/0:0); NAD; NADH; PA(18:0/14:0); Phosphate; Stearoyl-CoA; Tetradecanoyl-CoA ; TG(18:0/14:0/20:4(8Z,11Z,14Z,17Z)); Water

## Reactions among these elements
1. Dihydroxyacetone phosphate + NADH => Glycerol 3-phosphate + NAD; enzyme: Glycerol-3-phosphate dehydrogenase [NAD(+)], cytoplasmic (GPD1)
2. Stearoyl-CoA + Glycerol 3-phosphate => Coenzyme A + LysoPA(18:0/0:0); enzyme: Glycerol-3-phosphate acyltransferase (GNPAT), glycerol-3-phosphate acyltransferase
3. LysoPA(18:0/0:0) + Tetradecanoyl-CoA  => Coenzyme A + PA(18:0/14:0); enzyme: 1-Acyl-sn-glycerol-3-phosphate acyltransferase
4. PA(18:0/14:0) + Water => DG(18:0/14:0/0:0) + Phosphate; enzyme: Phosphatidate phosphatase
5. DG(18:0/14:0/0:0) + Eicosatetraenoyl-CoA => TG(18:0/14:0/20:4(8Z,11Z,14Z,17Z)) + Coenzyme A; enzyme: Diacylglycerol O-acyltransferase